Cell wall biosynthesis in Salmonella enterica subsp enterica serovar Agona str 21 H 10
Subsystem of AGORA2 Salmonella enterica subsp enterica serovar Agona str 21 H 10, a genome-scale metabolic model of Salmonella enterica subsp enterica serovar Agona str 21 H 10, version 2.01. It holds 38 reactions and 40 genes.

1. R07384 (CDPEAS)
   CMP + 2 H+ + Plasmenylethanolamine <-> 1-Alkenyl-2-acylglycerol + CDP-ethanolamine(1-)  (cytosol)
   Genes: SA21_RS09180 or WP_000964138.1

2. Ethanolamine ammonia-lyase (ETHAAL), EC 4.3.1.7
   Ethanolamine -> Acetaldehyde + Ammonium  (cytosol)
   Genes: (SA21_RS26770 or WP_000769990.1) or (WP_000372344.1 or SA21_RS26775) or (SA21_RS20325 or WP_000423763.1)

3. Ethanolamine phosphorylase (ETHAP), EC 4.99.1.-
   Ethanolamine + phosphate -> (2-Aminoethyl)phosphonate + Hydrogen peroxide  (cytosol)
   Genes: SA21_RS11945 or SA21_RS21870

4. glucosamine-1-phosphate N-acetyltransferase (G1PACT), EC 2.3.1.157
   Acetyl-CoA + D-Glucosamine 1-phosphate -> N-Acetyl-D-glucosamine 1-phosphate + CoA + H+  (cytosol)
   Genes: 1265650.3.3866_5_4.peg

5. glutamine synthetase (uaaAgld) (GLNSP1), EC 6.3.1.2
   ATP + Ammonium + Undecaprenyl-diphospho-N-acetylmuramoyl-(N-acetylglucosamine)-L-alanyl-D-glutamyl-L-lysyl-D-alanyl-D-alanine -> ADP + H+ + phosphate + Undecaprenyl-diphospho-N-acetylmuramoyl-(N-acetylglucosamine)-L-alanyl-D-glutaminyl-L-lysyl-D-alanyl-D-alanine  (cytosol)
   Genes: SA21_RS14410

6. Hexadecanoyl(palmitoyl)-glycerol-3-phosphate O-acyltransferase (HDG3PACT)
   Glycerol 3-phosphate + fa6coa,Iso-C16:0 CoA Isohexadecanoyl-CoA <-> 1-hexadecanoyl-sn-glycerol 3-phosphate + CoA  (cytosol)
   Genes: (WP_001272784.1 or SA21_RS14965) or (SA21_RS20525 and SA21_RS25655)

7. phosphoglucosamine mutase (PGAMT), EC 5.4.2.10
   D-Glucosamine 1-phosphate <-> D-Glucosamine 6-phosphate  (cytosol)
   Genes: 1265650.3.1012_3.peg

8. Stearoyl-glycerol-3-phosphate O-acyltransferase (SGAT)
   Glycerol 3-phosphate + Stearoyl-CoA (n-C18:0CoA) -> 1-octadecanoyl-sn-glycerol 3-phosphate + CoA  (cytosol)
   Genes: (SA21_RS14965 or WP_001272784.1) or (SA21_RS25655 and SA21_RS20525)

9. Tetradecanoyl-CoA(myristoyl)-glycerol-3-phosphate O-acyltransferase (TDG3PACT)
   Glycerol 3-phosphate + Tetradecanoyl-CoA (n-C14:0CoA) <-> 1-tetradecanoyl-sn-glycerol 3-phosphate + CoA  (cytosol)
   Genes: (WP_001272784.1 or SA21_RS14965) or (SA21_RS25655 and SA21_RS20525)

10. dTDP-4-amino-4,6-dideoxy-D-glucose transaminase (TDPAGTA), EC 2.6.1.59
   dTDP-4-dehydro-6-deoxy-alpha-D-glucose(2-) + L-glutamate -> 2-Oxoglutarate + dTDP-4-amino-4,6-dideoxy-D-galactose  (cytosol)
   Genes: SA21_RS23745

11. dTDP-4-amino-4,6-dideoxy-D-glucose acetyltransferase (TDPADGAT), EC 2.3.1.210
   Acetyl-CoA + dTDP-4-amino-4,6-dideoxy-D-galactose -> CoA + dTDP-4-acetamido-4,6-dideoxy-D-galactose + H+  (cytosol)
   Genes: SA21_RS23750

12. DTDP-4-Dehydrorhamnose 3, 5-Epimerase (TDPDRE), EC 5.1.3.13
   dTDP-4-dehydro-6-deoxy-alpha-D-glucose(2-) -> dTDP-4-dehydro-6-deoxy-L-mannose(2-)  (cytosol)
   Genes: WP_001747576.1 or SA21_RS21525

13. myristoyl-lipoteichoic acid synthesis (n=24), linked, N-acetylglucosamine substituted (TECA5S140), EC 2.7.8.-
   Myristoyllipoteichoic acid (n=24), linked, unsubstituted + 24 UDP-N-acetyl-alpha-D-glucosamine(2-) <-> 24 H+ + Myristoyllipoteichoic acid (n=24), linked, N-acetyl-D-glucosamine + 24 UDP  (cytosol)
   Genes: SA21_RS23780

14. palmitoyl-lipoteichoic acid synthesis (n=24), linked, N-acetylglucosamine substituted (TECA5S160), EC 2.7.8.-
   Palmitoyllipoteichoic acid (n=24), linked, unsubstituted + 24 UDP-N-acetyl-alpha-D-glucosamine(2-) <-> 24 H+ + Palmitoyllipoteichoic acid (n=24), linked, N-acetyl-D-glucosamine + 24 UDP  (cytosol)
   Genes: SA21_RS23780

15. stearoyl-lipoteichoic acid synthesis (n=24), linked, N-acetylglucosamine substituted (TECA5S180), EC 2.7.8.-
   Stearoyllipoteichoic acid (n=24), linked, unsubstituted + 24 UDP-N-acetyl-alpha-D-glucosamine(2-) <-> 24 H+ + Stearoyllipoteichoic acid (n=24), linked, N-acetyl-D-glucosamine + 24 UDP  (cytosol)
   Genes: SA21_RS23780

16. anteisopentadecanoyl-lipoteichoic acid synthesis (n=24), linked, N-acetylglucosamine substituted (TECA5SAI15), EC 2.7.8.-
   Anteisopentadecanoyllipoteichoic acid (n=24), linked, unsubstituted + 24 UDP-N-acetyl-alpha-D-glucosamine(2-) <-> Anteisopentadecanoyllipoteichoic acid (n=24), linked, N-acetyl-D-glucosamine + 24 H+ + 24 UDP  (cytosol)
   Genes: SA21_RS23780

17. anteisoheptadecanoyl-lipoteichoic acid synthesis (n=24), linked, N-acetylglucosamine substituted (TECA5SAI17), EC 2.7.8.-
   Anteisoheptadecanoyllipoteichoic acid (n=24), linked, unsubstituted + 24 UDP-N-acetyl-alpha-D-glucosamine(2-) <-> Anteisoheptadecanoyllipoteichoic acid (n=24), linked, N-acetyl-D-glucosamine + 24 H+ + 24 UDP  (cytosol)
   Genes: SA21_RS23780

18. isotetradecanoyl-lipoteichoic acid synthesis (n=24), linked, N-acetylglucosamine substituted (TECA5SI14), EC 2.7.8.-
   Isotetradecanoyllipoteichoic acid (n=24), linked, unsubstituted + 24 UDP-N-acetyl-alpha-D-glucosamine(2-) <-> 24 H+ + Isotetradecanoyllipoteichoic acid (n=24), linked, N-acetyl-D-glucosamine + 24 UDP  (cytosol)
   Genes: SA21_RS23780

19. isopentadecanoyl-lipoteichoic acid synthesis (n=24), linked, N-acetylglucosamine substituted (TECA5SI15), EC 2.7.8.-
   Isopentadecanoyllipoteichoic acid (n=24), linked, unsubstituted + 24 UDP-N-acetyl-alpha-D-glucosamine(2-) <-> 24 H+ + Isopentadecanoyllipoteichoic acid (n=24), linked, N-acetyl-D-glucosamine + 24 UDP  (cytosol)
   Genes: SA21_RS23780

20. isohexadecanoyl-lipoteichoic acid synthesis (n=24), linked, N-acetylglucosamine substituted (TECA5SI16), EC 2.7.8.-
   Isohexadecanoyllipoteichoic acid (n=24), linked, unsubstituted + 24 UDP-N-acetyl-alpha-D-glucosamine(2-) <-> 24 H+ + Isohexadecanoyllipoteichoic acid (n=24), linked, N-acetyl-D-glucosamine + 24 UDP  (cytosol)
   Genes: SA21_RS23780

21. isoheptadecanoyl-lipoteichoic acid synthesis (n=24), linked, N-acetylglucosamine substituted (TECA5SI17), EC 2.7.8.-
   Isoheptadecanoyllipoteichoic acid (n=24), linked, unsubstituted + 24 UDP-N-acetyl-alpha-D-glucosamine(2-) <-> 24 H+ + Isoheptadecanoyllipoteichoic acid (n=24), linked, N-acetyl-D-glucosamine + 24 UDP  (cytosol)
   Genes: SA21_RS23780

22. UDP-N-acetylenolpyruvoylglucosamine reductase (UAPGR), EC 1.1.1.158
   H+ + NADPH + UDP-N-acetyl-3-O-(1-carboxyvinyl)-D-glucosamine -> NADP+ + UDP-N-acetylmuramate  (cytosol)
   Genes: SA21_RS11785 or WP_000149799.1

23. UDP-N-acetylmuramoyl-L-alanine synthetase (UAMAS), EC 6.3.2.8
   L-alanine + ATP + UDP-N-acetylmuramate -> ADP + H+ + phosphate + UDP-N-acetylmuramoyl-L-alanine  (cytosol)
   Genes: SA21_RS09200 or (WP_000167226.1 or WP_000919206.1)

24. UDP-N-acetylmuramoyl-L-alanyl-D-glutamate synthetase (UAMAGS), EC 6.3.2.9
   ATP + D-Glutamate + UDP-N-acetylmuramoyl-L-alanine -> ADP + H+ + phosphate + UDP-N-acetylmuramoyl-L-alanyl-D-glutamate  (cytosol)
   Genes: SA21_RS09185

25. UDP-N-acetylmuramoyl-L-alanyl-D-glutamate:L-lysine ligase (AMAGLL)
   ATP + L-lysine + UDP-N-acetylmuramoyl-L-alanyl-D-glutamate <-> ADP + H+ + phosphate + UDP-N-acetylmuramoyl-L-alanyl-alpha-D-glutamyl-L-lysine  (cytosol)
   Genes: WP_006493293.1 or SA21_RS08175

26. UDP-N-acetylmuramoyl-L-alanyl-D-glutamyl-meso-2,6-diaminopimelate synthetase (UAAGDS), EC 6.3.2.13
   meso-2,6-Diaminoheptanedioate + ATP + UDP-N-acetylmuramoyl-L-alanyl-D-glutamate -> ADP + H+ + phosphate + UDP-N-acetylmuramoyl-L-alanyl-D-gamma-glutamyl-meso-2,6-diaminopimelate  (cytosol)
   Genes: SA21_RS09170

27. UDP-N-acetylmuramoyl-L-alanyl-D-glutamyl-meso-2,6-diaminopimeloyl-D-alanyl-D-alanine synthetase (UGMDDS), EC 6.3.2.15
   D-Alanyl-D-alanine + ATP + UDP-N-acetylmuramoyl-L-alanyl-D-gamma-glutamyl-meso-2,6-diaminopimelate -> ADP + H+ + phosphate + UDP-N-acetylmuramoyl-L-alanyl-D-glutamyl-meso-2,6-diaminopimeloyl-D-alanyl-D-alanine  (cytosol)

28. phospho-N-acetylmuramoyl-pentapeptide-transferase (meso-2,6-diaminopimelate) (PAPPT3), EC 2.7.8.13
   Undecaprenyl phosphate + UDP-N-acetylmuramoyl-L-alanyl-D-glutamyl-meso-2,6-diaminopimeloyl-D-alanyl-D-alanine -> Undecaprenyl-diphospho-N-acetylmuramoyl-L-alanyl-D-glutamyl-meso-2,6-diaminopimeloyl-D-alanyl-D-alanine + UMP  (cytosol)
   Genes: WP_000964138.1 or SA21_RS09180

29. UDP-N-acetylglucosamine-N-acetylmuramyl-(pentapeptide)pyrophosphoryl-undecaprenol N-acetylglucosamine transferase (UAGPT3), EC 2.4.1.227
   UDP-N-acetyl-alpha-D-glucosamine(2-) + Undecaprenyl-diphospho-N-acetylmuramoyl-L-alanyl-D-glutamyl-meso-2,6-diaminopimeloyl-D-alanyl-D-alanine -> H+ + Undecaprenyl-diphospho-N-acetylmuramoyl-(N-acetylglucosamine)-L-ala-D-glu-meso-2,6-diaminopimeloyl-D-ala-D-ala + UDP  (cytosol)
   Genes: SA21_RS09195 or WP_000016613.1

30. glutamine synthetase (uaagmda) (GLNSP3), EC 6.3.1.2
   ATP + Ammonium + Undecaprenyl-diphospho-N-acetylmuramoyl-(N-acetylglucosamine)-L-ala-D-glu-meso-2,6-diaminopimeloyl-D-ala-D-ala -> ADP + H+ + phosphate + Undecaprenyl-diphospho-N-acetylmuramoyl-(N-acetylglucosamine)-L-alanyl-D-glutaminyl-meso-2,6-diaminopimeloyl-D-alanyl-D-alanine  (cytosol)
   Genes: SA21_RS14410

31. Peptidoglycan subunit synthesis (PEPGLY)
   Peptidoglycan polymer (n-1 subunits) + H+ + Undecaprenyl-diphospho-N-acetylmuramoyl-(N-acetylglucosamine)-L-ala-D-glu-meso-2,6-diaminopimeloyl-D-ala-D-ala -> Peptidoglycan polymer (n subunits) + CO2 + Undecaprenyl diphosphate  (cytosol)
   Genes: SA21_RS28615 or SA21_RS25220

32. undecaprenyl-diphosphatase (UDCPDP), EC 3.6.1.27
   H2O + Undecaprenyl diphosphate -> H+ + phosphate + Undecaprenyl phosphate  (cytosol)
   Genes: SA21_RS25645 or WP_001747665.1 or WP_001281933.1

33. UDP-N-acetylglucosamine:undecaprenylphosphate N-acetylglucosamine -1-phosphate transferase (ACGAMT), EC 2.7.8.33
   UDP-N-acetyl-alpha-D-glucosamine(2-) + Undecaprenyl phosphate -> UMP + Undecaprenyl diphospho N-acetyl-glucosamine  (cytosol)
   Genes: SA21_RS23780

34. phospho-N-acetylmuramoyl-pentapeptide-transferase (gamma-glutamate) (PAPPT2), EC 2.7.8.13
   UDP-N-acetylmuramoyl-L-alanyl-gamma-D-glutamyl-L-lysyl-D-alanyl-D-alanine + Undecaprenyl phosphate -> Undecaprenyl-diphospho-N-acetylmuramoyl-L-alanyl-gamma-D-glutamyl-L-lysyl-D-alanyl-D-alanine + UMP  (cytosol)
   Genes: WP_000964138.1 or SA21_RS09180

35. UDP-N-acetylglucosamine-N-acetylmuramyl-(pentapeptide)pyrophosphoryl-undecaprenol N-acetylglucosamine transferase (UAGPT2), EC 2.4.1.227
   Undecaprenyl-diphospho-N-acetylmuramoyl-L-alanyl-gamma-D-glutamyl-L-lysyl-D-alanyl-D-alanine + UDP-N-acetyl-alpha-D-glucosamine(2-) -> H+ + Undecaprenyl-diphospho-N-acetylmuramoyl-(N-acetylglucosamine)-L-alanyl-gamma-D-glutamyl-L-lysyl-D-alanyl-D-alanine + UDP  (cytosol)
   Genes: SA21_RS09195 or WP_000016613.1

36. glutamine synthetase (uaaGgla) (GLNSP2), EC 6.3.1.2
   ATP + Ammonium + Undecaprenyl-diphospho-N-acetylmuramoyl-(N-acetylglucosamine)-L-alanyl-gamma-D-glutamyl-L-lysyl-D-alanyl-D-alanine -> ADP + H+ + phosphate + Undecaprenyl-diphospho-N-acetylmuramoyl-(N-acetylglucosamine)-L-alanyl-D-isoglutaminyl-L-lysyl-D-alanyl-D-alanine  (cytosol)
   Genes: SA21_RS14410

37. Undecaprenyl diphosphate synthase (UDCPDPS), EC 2.5.1.31
   Farnesyl diphosphate + 8 Isopentenyl diphosphate -> 8 Diphosphate + Undecaprenyl diphosphate  (cytosol)
   Genes: SA21_RS26590

38. URFGTT, EC 2.1.1.-
   2-Octaprenyl-6-methoxy-1,4-benzoquinone + S-Adenosyl-L-methionine -> 2-Octaprenyl-3-methyl-6-methoxy-1,4-benzoquinone + S-Adenosyl-L-homocysteine + H+  (cytosol)
   Genes: 1265650.3.3716_13.peg

Genes: SA21_RS23780, WP_006493293.1, SA21_RS08175, SA21_RS09180, WP_000964138.1, SA21_RS26770, WP_000769990.1, WP_000372344.1, SA21_RS26775, SA21_RS20325, WP_000423763.1, SA21_RS11945, SA21_RS21870, 1265650.3.3866_5_4.peg, SA21_RS14410, WP_001272784.1, SA21_RS14965, SA21_RS20525, SA21_RS25655, SA21_RS28615, SA21_RS25220, 1265650.3.1012_3.peg, SA21_RS23750, SA21_RS23745, WP_001747576.1, SA21_RS21525, SA21_RS09170, SA21_RS09195, WP_000016613.1, SA21_RS09185, SA21_RS09200, WP_000167226.1, WP_000919206.1, SA21_RS11785, WP_000149799.1, SA21_RS25645, WP_001747665.1, WP_001281933.1, SA21_RS26590, 1265650.3.3716_13.peg